AGORA 1.03 Brochothrix thermosphacta DSM 20171 = FSL F6-1036: Fructose and mannose metabolism
Organism: Brochothrix thermosphacta DSM 20171 = FSL F6-1036
10 reactions and 13 genes.

1. Fucokinase (FK), EC 2.7.1.52
   ATP + L-fucose -> ADP + L-Fucose 1-phosphate + H+  (cytosol)
   Genes: g.240107.CDS.423 or g.240107.CDS.1151

2. mannitol-1-phosphate 5-dehydrogenase (M1PD), EC 1.1.1.17
   D-Mannitol 1-phosphate + NAD+ <-> D-Fructose 6-phosphate + H+ + NADH  (cytosol)
   Genes: g.240107.CDS.2048 or g.240107.CDS.2048

3. Mannose-6-Phosphate Isomerase (MAN6PI), EC 5.3.1.8
   D-Mannose 6-phosphate <-> D-Fructose 6-phosphate  (cytosol)
   Genes: g.240107.CDS.2298

4. sorbitol-6-phosphate dehydrogenase (SBTPD), EC 1.1.1.140
   NAD+ + D-Sorbitol 6-phosphate <-> D-Fructose 6-phosphate + H+ + NADH  (cytosol)
   Genes: g.240107.CDS.386 or g.240107.CDS.386

5. Phosphomannomutase (PMANM), EC 5.4.2.8
   D-Mannose 1-phosphate <-> D-Mannose 6-phosphate  (cytosol)
   Genes: g.240107.CDS.340

6. xylose isomerase (XYLI2), EC 5.3.1.5
   D-glucose <-> D-Fructose  (cytosol)
   Genes: g.240107.CDS.2017

7. Hexokinase (D-Fructose:ATP) (HEX7), EC 2.7.1.1, 2.7.1.4
   ATP + D-Fructose -> ADP + D-Fructose 6-phosphate + H+  (cytosol)
   Genes: g.240107.CDS.718 or g.240107.CDS.67

8. Ketohexokinase (KHK), EC 2.7.1.3
   ATP + D-Fructose -> ADP + D-Fructose 1-phosphate + H+  (cytosol)
   Genes: g.240107.CDS.42

9. D-Fructose 1-Phosphate D-Glyceraldehyde-3-Phosphate-Lyase (FBA2), EC 4.1.2.13
   D-Fructose 1-phosphate <-> Dihydroxyacetone phosphate + D-Glyceraldehyde  (cytosol)
   Genes: g.240107.CDS.533 or g.240107.CDS.574

10. Triokinase (TRIOK), EC 2.7.1.28
   ATP + D-Glyceraldehyde -> ADP + Glyceraldehyde 3-phosphate + H+  (cytosol)
   Genes: g.240107.CDS.913